One subsystem of blankName (saracardoso/Metabolic_Models), a genome-scale metabolic model of Homo sapiens: 8 reactions and 7 genes.

- L-carnitine [cytosol] + malonyl-carnitin [peroxisome] ⇌ L-carnitine [peroxisome] + malonyl-carnitin [cytosol]. MAR03027, no gene assigned. PMID 14598172, 18406340, 6361812, 8132483, 1735445, 1988962, 2351134, 2355017, 7892212.
- CoA + malonyl-carnitin ⇌ L-carnitine + malonyl-CoA in the peroxisome. MAR03028 (EC 2.3.1.21), encoded by CPT1A or CPT1C or CPT1B. PMID 1735445, 1988962, 2355017, 6361812, 7892212.
- L-carnitine [cytosol] + O-acetylcarnitine [peroxisome] ⇌ L-carnitine [peroxisome] + O-acetylcarnitine [cytosol]. MAR03029, encoded by CRAT. PMID 14598172, 1735445, 18406340, 1988962, 2351134, 2355017, 6361812, 7892212, 8132483.
- CoA + O-acetylcarnitine ⇌ acetyl-CoA + L-carnitine in the peroxisome. MAR03030 (EC 2.3.1.7), encoded by CRAT. PMID 2351134, 12562770, 14598172, 2351134, 6361812, 8132483.
- L-carnitine [cytosol] + O-propanoylcarnitine [peroxisome] ⇌ L-carnitine [peroxisome] + O-propanoylcarnitine [cytosol]. MAR03035, encoded by SLC25A20 or SLC25A29.
- CoA + O-propanoylcarnitine ⇌ L-carnitine + propanoyl-CoA in the peroxisome. MAR03037 (EC 2.3.1.137), encoded by CRAT. PMID 2351134, 12562770.
- L-carnitine [cytosol] + L-octanoylcarnitine [peroxisome] → L-carnitine [peroxisome] + L-octanoylcarnitine [cytosol]. MAR03033, encoded by SLC25A20 or SLC25A29. PMID 14598172, 18406340, 6361812, 8132483, 1735445, 1988962, 2351134, 2355017, 7892212. Closed in the default model.
- CoA + L-octanoylcarnitine → L-carnitine + octanoyl-CoA in the peroxisome. MAR03034 (EC 2.3.1.137), encoded by CROT. PMID 1735445, 1988962, 2355017, 6361812, 7892212. Closed in the default model.

Genes: CPT1A, CPT1C, CPT1B, CRAT, SLC25A20, SLC25A29, CROT

Subsystem: Carnitine shuttle (peroxisomal)